# Cardiolipin Biosynthesis CL(8:0/i-18:0/i-18:0/18:2(9Z,11Z)) (SMP0460157)

Organism: Homo sapiens
Category: Metabolite Pathway / Metabolic

## Description
Cardiolipin (CL) is an important component of the inner mitochondrial membrane where it constitutes about 20% of the total lipid composition. It is essential for the optimal function of numerous enzymes that are involved in mitochondrial energy metabolism (Wikipedia). Cardiolipin biosynthesis occurs mainly in the mitochondria, but there also exists an alternative synthesis route for CDP-diacylglycerol that takes place in the endoplasmic reticulum. This second route may supplement this pathway. All membrane-localized enzymes are coloured dark green in the image. First, dihydroxyacetone phosphate (or glycerone phosphate) from glycolysis is used by the cytosolic enzyme glycerol-3-phosphate dehydrogenase [NAD(+)] to synthesize sn-glycerol 3-phosphate. Second, the mitochondrial outer membrane enzyme glycerol-3-phosphate acyltransferase esterifies an acyl-group to the sn-1 position of sn-glycerol 3-phosphate to form 1-acyl-sn-glycerol 3-phosphate (lysophosphatidic acid or LPA). Third, the enzyme 1-acyl-sn-glycerol-3-phosphate acyltransferase converts LPA into phosphatidic acid (PA or 1,2-diacyl-sn-glycerol 3-phosphate) by esterifying an acyl-group to the sn-2 position of the glycerol backbone. PA is then transferred to the inner mitochondrial membrane to continue cardiolipin synthesis. Fourth, magnesium-dependent phosphatidate cytidylyltransferase catalyzes the conversion of PA into CDP-diacylglycerol. Fifth, CDP-diacylglycerol--glycerol-3-phosphate 3-phosphatidyltransferase synthesizes phosphatidylglycerophosphate (PGP). Sixth, phosphatidylglycerophosphatase and protein-tyrosine phosphatase dephosphorylates PGP to form phosphatidylglycerol (PG). Last, cardiolipin synthase catalyzes the synthesis of cardiolipin by transferring a phosphatidyl group from a second CDP-diacylglycerol to PG. It requires a divalent metal cation cofactor.

## Proteins
Glycerol-3-phosphate dehydrogenase [NAD(+)], cytoplasmic (GPD1, P21695); 1-Acyl-sn-glycerol-3-phosphate acyltransferase epsilon (AGPAT5, Q9NUQ2); Phosphatidate cytidylyltransferase 2 (CDS2, O95674); CDP-diacylglycerol--glycerol-3-phosphate 3-phosphatidyltransferase, mitochondrial (PGS1, Q32NB8); Phosphatidylglycerophosphatase and protein-tyrosine phosphatase 1 (PTPMT1, Q8WUK0); Cardiolipin synthase (CRLS1, Q9UJA2); Glycerol-3-phosphate acyltransferase

## Genes in the diagram
GPAM

## Metabolites
CDP-DG(i-18:0/18:2(9Z,11Z)); Coenzyme A; Cytidine monophosphate; Cytidine triphosphate; Dihydroxyacetone phosphate; Glycerol 3-phosphate; Hydrogen Ion; Isooctadecanoyl-CoA; LysoPA(8:0/0:0); NAD; NADH; Octanoyl-CoA; PA(8:0/i-18:0); PG(16:0/16:0); Phosphate; Pyrophosphate; Water

## Reactions among these elements
1. Dihydroxyacetone phosphate + NADH => Glycerol 3-phosphate + NAD; enzyme: Glycerol-3-phosphate dehydrogenase [NAD(+)], cytoplasmic (GPD1)
2. Octanoyl-CoA + Glycerol 3-phosphate => Coenzyme A + LysoPA(8:0/0:0); enzyme: Glycerol-3-phosphate acyltransferase (GPAM)
3. LysoPA(8:0/0:0) + Isooctadecanoyl-CoA => Coenzyme A + PA(8:0/i-18:0); enzyme: 1-Acyl-sn-glycerol-3-phosphate acyltransferase epsilon

## References
PMID 16678169, PMID 21173190, PMID 22409430, PMID 18238778, PMID 16460752, PMID 24549054, PMID 7772607, PMID 14702039, PMID 17974005